PROPANOATE METABOLISM in an organism or community that the file does not name
Subsystem of iCHO3K_cho_generic (LewisLabUCSD/iCHO3K), a genome-scale metabolic model of an organism or community that the file does not name. It holds 15 reactions and 46 genes.

- NAD+ + 3-hydroxypropanoate => H+ + NADH + malonate semialdehyde in the mitochondrion. 3-hydroxypropionate dehydrogenase (EC 1.1.1.59), no gene assigned.
- CoA + NAD+ + malonate semialdehyde => acetyl-coa + NADH + co2 in the mitochondrion. methylmalonate-semialdehyde dehydrogenase (malonic semialdehyde), mitochondrial (EC 1.2.1, 1.2.1.18, 1.2.1.27), encoded by 100754996.
- NAD+ + 2 hydroxybutyrate c4h7o3 <=> H+ + NADH + 2-oxobutanoate in the cytosol. 2-Hydroxybutyrate:NAD+ oxidoreductase (EC 1.1.1.27), encoded by 100689064 or 100770347 or 100751959 or 100769710 or 100770821 or 100751672.
- atp c10h12n5o13p3 + CoA + acetoacetate => amp c10h12n5o7p + diphosphate + acetoacetyl-coa in the cytosol. Acetoacetyl-CoA:acetate CoA-transferase (EC 6.2.1.16), encoded by 100750893.
- atp c10h12n5o13p3 + CoA + propionate (n-c3:0) => phosphate + adp c10h12n5o10p2 + propanoyl-coa in the cytosol. acetate-CoA ligase (ADP-forming) (EC 6.2.1.13), encoded by 100752902.
- h2o + oxaloacetate + propanoyl-coa => H+ + CoA + 2-methylcitrate in the cytosol. 2-methylcitrate synthase (EC 2.3.3.5), no gene assigned.
- phosphate + propanoyl-coa <=> CoA + propanoyl phosphate in the cytosol. Phosphate acetyltransferase (EC 2.3.1.222, 2.3.1.8), encoded by 100761111 or 100766858.
- CoA + atp c10h12n5o13p3 + propionate (n-c3:0) => propanoyl-coa + amp c10h12n5o7p + diphosphate in the mitochondrion. acetate-CoA ligase (AMP-forming) (EC 6.2.1.17), encoded by 100769754 or 100772576.
- 2 propanoyl-coa <=> CoA + 2-methyl-3-oxo-valeryl coenzyme a in the mitochondrion. Formation of 2-Methyl-3-Oxo-Valeryl Coa, encoded by 100770936.
- FAD + propanoyl-coa => FADH2 + acryloyl-coa(4-) in the mitochondrion. Propanoyl-CoA:FAD 2,3-oxidoreductase, mitochondrial (EC 1.3.8.7), encoded by 100751213 or 100770943 or 100774097 or 100766828.
- CoA + NAD+ + 2-oxobutanoate <=> NADH + co2 + propanoyl-coa in the mitochondrion. EC:1.2.7.2, encoded by 100774234 and 100774277 and 100689437 and 100759869.
- atp c10h12n5o13p3 + CoA + propionate (n-c3:0) => amp c10h12n5o7p + diphosphate + propanoyl-coa in the cytosol. acetyl-CoA synthase (propionate) (EC 6.2.1.17), encoded by 100750893 or 100752902.
- H+ + acetoacetate => co2 + Acetone in the mitochondrion. Acetoacetate decarboxylation (irreversible), mitochondrial (EC 4.1.1.4), no gene assigned.
- NADP+ + 3-hydroxypropionyl-coa <=> H+ + NADPH + 3-oxopropionyl coenzyme a in the mitochondrion. HMR 9804, encoded by 100752644 or 100754260 or 100771582 or 100759325 or 100766230 or 100765162 or 100756246 or 100759583 or 100758439 or 100766703 or 100759393 or 100766065 or 100761860 or 100760372 or 100766725 or 100758827 or 100752182 or 100756740 or 100770388 or 100767929 or 100689318 or 100767058 or 100770100 or 100766230 or 100766230 or 100766230 or 100766230 or 100766230 or 100757118.
- h2o + (z)-but-2-ene-1,2,3-tricarboxylate <=> (2s,3r)-3-hydroxybutane-1,2,3-tricarboxylate in the cytosol. 2-methylisocitrate dehydratase (EC 4.2.1.99), no gene assigned.

Genes: 100689064, 100770347, 100751959, 100769710, 100770821, 100751672, 100770936, 100750893, 100752902, 100769754, 100772576, 100752644, 100754260, 100771582, 100759325, 100766230, 100765162, 100756246, 100759583, 100758439, 100766703, 100759393, 100766065, 100761860, 100760372, 100766725, 100758827, 100752182, 100756740, 100770388, 100767929, 100689318, 100767058, 100770100, 100757118, 100754996, 100751213, 100770943, 100774097, 100766828, 100761111, 100766858, 100774234, 100774277, 100689437, 100759869